One subsystem of AUG25_reduced_model_CF_ZeLa_P6_Bio17 (LewisLabUCSD/iCHO3K), a genome-scale metabolic model of an organism or community that the file does not name: 821 reactions and 175 genes (part 5 of 5).

675. Glycoursodeoxycholic acid 3-sulfate via bicarbonate countertransport
   bicarbonate [cytosol] + glycoursodeoxycholic acid 3-sulfate [extracellular space] <=> bicarbonate [extracellular space] + glycoursodeoxycholic acid 3-sulfate [cytosol]
   Genes: Slco1b3

676. Glycoursodeoxycholic acid 3-sulfate ABC bile acid transporter
   atp c10h12n5o13p3 [cytosol] + h2o [cytosol] + glycoursodeoxycholic acid 3-sulfate [cytosol] => H+ [cytosol] + phosphate [cytosol] + adp c10h12n5o10p2 [cytosol] + glycoursodeoxycholic acid 3-sulfate [extracellular space]
   Genes: Abcc3 or Abcc4 or Abcc2 or Abcg2

677. Lithocholic acid 3-sulfate transport via bicarbonate countertransport
   bicarbonate [cytosol] + lithocholic acid 3-sulfate [extracellular space] <=> bicarbonate [extracellular space] + lithocholic acid 3-sulfate [cytosol]
   Genes: Slco1b3

678. prostaglandin transport via bicarbonate countertransport
   bicarbonate [cytosol] + prostaglandin e1 [extracellular space] <=> bicarbonate [extracellular space] + prostaglandin e1 [cytosol]
   Genes: Slco3a1 or Slco2a1

679. prostaglandin transport via bicarbonate countertransport
   bicarbonate [cytosol] + prostaglandin e2 [extracellular space] <=> bicarbonate [extracellular space] + prostaglandin e2 [cytosol]
   Genes: LOC100771487 or LOC100771780 or Slco1b3 or Slco4a1 or Slco2b1 or Slco3a1 or Slco2a1

680. Taurocholic acid 3-sulfate transport via bicarbonate countertransport
   bicarbonate [cytosol] + taurocholic acid 3-sulfate [extracellular space] <=> bicarbonate [extracellular space] + taurocholic acid 3-sulfate [cytosol]
   Genes: Slco1b3

681. Taurochenodeoxycholic acid 3-sulfate transport via bicarbonate countertransport
   bicarbonate [cytosol] + taurochenodeoxycholic acid 3-sulfate [extracellular space] <=> bicarbonate [extracellular space] + taurochenodeoxycholic acid 3-sulfate [cytosol]
   Genes: Slco1b3

682. taurocholate transport via bicarbonate countertransport
   bicarbonate [cytosol] + taurocholic acid c26h45no7s [extracellular space] <=> bicarbonate [extracellular space] + taurocholic acid c26h45no7s [cytosol]
   Genes: LOC100771487 or LOC100771780 or Slco1b3 or Slco2b1 or Slco4a1

683. Taurodeoxycholic acid 3-sulfate transport via bicarbonate countertransport
   bicarbonate [cytosol] + taurodeoxycholic acid 3-sulfate [extracellular space] <=> bicarbonate [extracellular space] + taurodeoxycholic acid 3-sulfate [cytosol]
   Genes: Slco1b3

684. T4 transport via bicarbonate countertransport
   bicarbonate [cytosol] + l-thyroxine [extracellular space] <=> bicarbonate [extracellular space] + l-thyroxine [cytosol]
   Genes: LOC100771487 or LOC100771780 or Slco1b3 or Slco1c1 or Slco2b1 or Slco4a1

685. T3 transport via bicarbonate countertransport
   bicarbonate [cytosol] + triiodothyronine [extracellular space] <=> bicarbonate [extracellular space] + triiodothyronine [cytosol]
   Genes: LOC100771487 or LOC100771780 or Slco1b3 or Slco4a1 or Slco4c1 or Slco1c1

686. Tauroursodeoxycholic acid 3-sulfate transport via bicarbonate countertransport
   bicarbonate [cytosol] + tauroursodeoxycholic acid 3-sulfate [extracellular space] <=> bicarbonate [extracellular space] + tauroursodeoxycholic acid 3-sulfate [cytosol]
   Genes: Slco1b3

687. Ursodeoxycholic acid 3-sulfate transport via bicarbonate countertransport
   bicarbonate [cytosol] + ursodeoxycholic acid 3-sulfate [extracellular space] <=> bicarbonate [extracellular space] + ursodeoxycholic acid 3-sulfate [cytosol]
   Genes: Slco1b3

688. Resistance-Nodulation-Cell Division (RND) TCDB:2.A.60.1.14
   bicarbonate [cytosol] + ursodeoxycholate [extracellular space] + glutathionyl-leuc4 [cytosol] <=> bicarbonate [extracellular space] + ursodeoxycholate [cytosol] + glutathionyl-leuc4 [extracellular space]
   Genes: LOC100771780

689. Transport of Bile Acid, Ursodeoxycholate, Active Transport
   atp c10h12n5o13p3 [cytosol] + h2o [cytosol] + ursodeoxycholate [cytosol] => H+ [cytosol] + phosphate [cytosol] + adp c10h12n5o10p2 [cytosol] + ursodeoxycholate [extracellular space]
   Genes: Abcc3 or Abcb11 or Abcc2 or Abcc4

690. Ursodeoxycholic acid transport via sodium cotransport
   2 sodium [extracellular space] + ursodeoxycholate [extracellular space] => 2 sodium [cytosol] + ursodeoxycholate [cytosol]
   Genes: Slc10a1 or Slc10a2

691. Resistance-Nodulation-Cell Division (RND) TCDB:2.A.60.1.14
   bicarbonate [cytosol] + ursodeoxycholate [extracellular space] + s-glutathionyl-2-4-dinitrobenzene [cytosol] <=> bicarbonate [extracellular space] + ursodeoxycholate [cytosol] + s-glutathionyl-2-4-dinitrobenzene [extracellular space]
   Genes: LOC100771780

692. Resistance-Nodulation-Cell Division (RND) TCDB:2.A.60.1.14
   bicarbonate [cytosol] + ursodeoxycholate [extracellular space] + s-glutathionyl-ethacrynic-acid [cytosol] <=> bicarbonate [extracellular space] + ursodeoxycholate [cytosol] + s-glutathionyl-ethacrynic-acid [extracellular space]
   Genes: LOC100771780

693. Ursodeoxycholic acid 3-sulfate ABC bile acid transporter
   atp c10h12n5o13p3 [cytosol] + h2o [cytosol] + ursodeoxycholic acid 3-sulfate [cytosol] => H+ [cytosol] + phosphate [cytosol] + adp c10h12n5o10p2 [cytosol] + ursodeoxycholic acid 3-sulfate [extracellular space]
   Genes: Abcc3 or Abcc4 or Abcc2 or Abcg2

694. Tauroursodeoxycholic acid 3-sulfate ABC bile acid transporter
   atp c10h12n5o13p3 [cytosol] + h2o [cytosol] + tauroursodeoxycholic acid 3-sulfate [cytosol] => H+ [cytosol] + phosphate [cytosol] + adp c10h12n5o10p2 [cytosol] + tauroursodeoxycholic acid 3-sulfate [extracellular space]
   Genes: Abcc3 or Abcc4 or Abcc2 or Abcg2

695. Organic anion transporter 5 Utilized transport
   triiodothyronine [extracellular space] <=> triiodothyronine [cytosol]
   Genes: LOC100758921 or Slc16a2

696. T4 transport via facilitated diffusion
   l-thyroxine [extracellular space] <=> l-thyroxine [cytosol]
   Genes: Slc16a2

697. Taurodeoxycholic acid 3-sulfate ABC bile acid transporter
   atp c10h12n5o13p3 [cytosol] + h2o [cytosol] + taurodeoxycholic acid 3-sulfate [cytosol] => H+ [cytosol] + phosphate [cytosol] + adp c10h12n5o10p2 [cytosol] + taurodeoxycholic acid 3-sulfate [extracellular space]
   Genes: Abcc3 or Abcc4 or Abcc2 or Abcg2

698. Taurochenodeoxycholic acid 3-sulfate ABC bile acid transporter
   atp c10h12n5o13p3 [cytosol] + h2o [cytosol] + taurochenodeoxycholic acid 3-sulfate [cytosol] => H+ [cytosol] + phosphate [cytosol] + adp c10h12n5o10p2 [cytosol] + taurochenodeoxycholic acid 3-sulfate [extracellular space]
   Genes: Abcc3 or Abcc4 or Abcc2 or Abcg2

699. Taurocholic acid 3-sulfate ABC bile acid transporter
   atp c10h12n5o13p3 [cytosol] + h2o [cytosol] + taurocholic acid 3-sulfate [cytosol] => H+ [cytosol] + phosphate [cytosol] + adp c10h12n5o10p2 [cytosol] + taurocholic acid 3-sulfate [extracellular space]
   Genes: Abcc3 or Abcc4 or Abcc2 or Abcg2

700. prostaglandine E2 transport (ATP-dependent)
   atp c10h12n5o13p3 [cytosol] + h2o [cytosol] + prostaglandin e2 [cytosol] => H+ [cytosol] + phosphate [cytosol] + adp c10h12n5o10p2 [cytosol] + prostaglandin e2 [extracellular space]
   Genes: Abcc4

701. prostaglandine E1 transport (ATP-dependent)
   atp c10h12n5o13p3 [cytosol] + h2o [cytosol] + prostaglandin e1 [cytosol] => H+ [cytosol] + phosphate [cytosol] + adp c10h12n5o10p2 [cytosol] + prostaglandin e1 [extracellular space]
   Genes: Abcc4

702. Lithocholic acid 3-sulfate ABC bile acid transporter
   atp c10h12n5o13p3 [cytosol] + h2o [cytosol] + lithocholic acid 3-sulfate [cytosol] => H+ [cytosol] + phosphate [cytosol] + adp c10h12n5o10p2 [cytosol] + lithocholic acid 3-sulfate [extracellular space]
   Genes: Abcc3 or Abcc4 or Abcc2 or Abcg2

703. sulfate transport via oxalate countertransport (2:1)
   oxalate [cytosol] + 2 sulfate [extracellular space] => 2 sulfate [cytosol] + oxalate [extracellular space]
   Genes: Slc26a6 or Slc26a1 or Slc26a2

704. Export Mediated by ATP Binding Cassette (ABC) Transporters
   atp c10h12n5o13p3 [cytosol] + h2o [cytosol] + sphingosine 1-phosphate [cytosol] => H+ [cytosol] + phosphate [cytosol] + adp c10h12n5o10p2 [cytosol] + sphingosine 1-phosphate [extracellular space]
   Genes: Abcc1 or Abca1

705. sphingosine-1-phosphate transport
   sphingosine 1-phosphate [cytosol] <=> sphingosine 1-phosphate [extracellular space]
   Genes: Spns1 or Spns2 or Spns3

706. SPMTDe transport
   spermidine [extracellular space] <=> spermidine [cytosol]

707. absorption for spermine across the basolateral side
   spermine c10h30n4 [extracellular space] <=> spermine c10h30n4 [cytosol]
   Genes: Slc22a1

708. triacylglycerol transport
   triglyceride [extracellular space] <=> triglyceride [cytosol]

709. thymidine transport (1:2 Na/Thymd cotransport)
   2 sodium [extracellular space] + thymidine c10h14n2o5 [extracellular space] => 2 sodium [cytosol] + thymidine c10h14n2o5 [cytosol]
   Genes: LOC100758335

710. thymd transport
   thymidine c10h14n2o5 [extracellular space] <=> thymidine c10h14n2o5 [cytosol]
   Genes: Slc29a2 or LOC100754792

711. thymine reversible transport via facilated diffusion
   thymine c5h6n2o2 [extracellular space] <=> thymine c5h6n2o2 [cytosol]
   Genes: Slc29a2 or LOC100754792

712. thiosulfate transport via sodium symport
   3 sodium [extracellular space] + thiosulfate [extracellular space] <=> 3 sodium [cytosol] + thiosulfate [cytosol]
   Genes: Slc13a1

713. uracil transport via facilated diffusion
   uracil [extracellular space] <=> uracil [cytosol]
   Genes: Slc29a2 or LOC100754792

714. Urea transport via facilitate diffusion
   urea ch4n2o [extracellular space] <=> urea ch4n2o [cytosol]
   Genes: LOC100773795 or LOC100774089 or Slc5a5 or Slc5a1 or Aqp8 or Aqp9 or Aqp10 or Aqp7 or Aqp3 or LOC113833667

715. urea, water cotransport
   h2o [extracellular space] + urea ch4n2o [extracellular space] <=> h2o [cytosol] + urea ch4n2o [cytosol]
   Genes: Slc5a1

716. uridine facilated transport in cytosol
   uridine [extracellular space] <=> uridine [cytosol]
   Genes: Slc29a2 or LOC100754792

717. uridine transport in via sodium symport (1:2)
   2 sodium [extracellular space] + uridine [extracellular space] => 2 sodium [cytosol] + uridine [cytosol]
   Genes: LOC100758335

718. xenobiotic transport
   omega hydroxy dodecanoate (n-c12:0) [extracellular space] <=> omega hydroxy dodecanoate (n-c12:0) [cytosol]

719. xenobiotic transport
   omega hydroxy tetradecanoate (n-c14:0) [extracellular space] <=> omega hydroxy tetradecanoate (n-c14:0) [cytosol]

720. Transport of 5Beta-Cholestane-3Alpha, 7Alpha, 26-Triol, Active Transport
   atp c10h12n5o13p3 [cytosol] + h2o [cytosol] + 3alpha,7alpha,26-trihydroxy-5beta-cholestane [cytosol] => H+ [cytosol] + phosphate [cytosol] + adp c10h12n5o10p2 [cytosol] + 5beta-cholestane-3alpha,7alpha,26-triol [extracellular space]
   Genes: Abcb11 or Abcc3 or Abcc2

721. cholesterol ester transporter
   cholesterol ester [extracellular space] <=> cholesterol ester [cytosol]

722. ApoA1 vesicular transport
   apoa1 [cytosol] <=> apoa1 [extracellular space]

723. ATP-binding Cassette (ABC) TCDB:3.A.1.208.9
   h2o [endoplasmic reticulum] + atp c10h12n5o13p3 [endoplasmic reticulum] + bilirubin beta-diglucuronide [endoplasmic reticulum] => H+ [endoplasmic reticulum] + adp c10h12n5o10p2 [endoplasmic reticulum] + phosphate [endoplasmic reticulum] + bilirubin beta-diglucuronide [extracellular space]
   Genes: Abcc3

724. FAD trandport (Facilitated diffusion)
   FAD [extracellular space] <=> FAD [cytosol]

725. Facilitated diffusion
   Uridine 5'-triphosphate [cytosol] <=> Uridine 5'-triphosphate [extracellular space]

726. Vesicular transport
   h2o [peroxisome] + atp c10h12n5o13p3 [peroxisome] + taurocholic acid c26h45no7s [peroxisome] => H+ [peroxisome] + adp c10h12n5o10p2 [peroxisome] + phosphate [peroxisome] + taurocholic acid c26h45no7s [extracellular space]

727. Tcdb:2.A.47.1.9 Tcdb:2.A.29.7.2
   sodium [extracellular space] + citrate [extracellular space] => citrate [cytosol] + sodium [cytosol]
   Genes: Slc25a1 or Slc13a5

728. ATP-binding Cassette (ABC) TCDB:3.A.1.208.15
   atp c10h12n5o13p3 [cytosol] + h2o [cytosol] + reduced glutathione [cytosol] => H+ [cytosol] + phosphate [cytosol] + adp c10h12n5o10p2 [cytosol] + reduced glutathione [extracellular space]
   Genes: Abcc5

729. ATP-binding Cassette (ABC) TCDB:3.A.1.208.15
   atp c10h12n5o13p3 [cytosol] + h2o [cytosol] + glutathionyl-leuc4 [cytosol] => H+ [cytosol] + phosphate [cytosol] + adp c10h12n5o10p2 [cytosol] + glutathionyl-leuc4 [extracellular space]
   Genes: Abcc5

730. ATP-binding Cassette (ABC) TCDB:3.A.1.208.15
   atp c10h12n5o13p3 [cytosol] + h2o [cytosol] + s-glutathionyl-2-4-dinitrobenzene [cytosol] => H+ [cytosol] + phosphate [cytosol] + adp c10h12n5o10p2 [cytosol] + s-glutathionyl-2-4-dinitrobenzene [extracellular space]
   Genes: Abcc5

731. ATP-binding Cassette (ABC) TCDB:3.A.1.208.15
   atp c10h12n5o13p3 [cytosol] + h2o [cytosol] + s-glutathionyl-ethacrynic-acid [cytosol] => H+ [cytosol] + phosphate [cytosol] + adp c10h12n5o10p2 [cytosol] + s-glutathionyl-ethacrynic-acid [extracellular space]
   Genes: Abcc5

732. ATP-binding Cassette (ABC) TCDB:3.A.1.208.7
   atp c10h12n5o13p3 [cytosol] + h2o [cytosol] + urate c5h4n4o3 [cytosol] => H+ [cytosol] + phosphate [cytosol] + adp c10h12n5o10p2 [cytosol] + urate c5h4n4o3 [extracellular space]
   Genes: Abcc4

733. Formation of Glycerol-3-Phosphate
   glycerol 2-phosphate <=> glycerol 3-phosphate  (cytosol)

734. Fumarate transport via diffusion (reversible)
   fumarate [extracellular space] <=> fumarate [cytosol]

735. Transport of Trans-Delta-2-Heptadecanoic Acid, Extracellular
   atp c10h12n5o13p3 [cytosol] + h2o [cytosol] + trans-delta-2-heptadecanoic acid [cytosol] => H+ [cytosol] + phosphate [cytosol] + adp c10h12n5o10p2 [cytosol] + trans-delta-2-heptadecanoic acid [extracellular space]

736. 12-Dehydrocholic acid ABC bile acid transporter
   atp c10h12n5o13p3 [cytosol] + h2o [cytosol] + 12-dehydrocholic acid; 12-oxodeoxycholic acid; 12oxo-3alpha,7alpha-dihydroxy-5beta-cholan-24-oic acid [cytosol] => H+ [cytosol] + phosphate [cytosol] + adp c10h12n5o10p2 [cytosol] + 12-dehydrocholic acid; 12-oxodeoxycholic acid; 12oxo-3alpha,7alpha-dihydroxy-5beta-cholan-24-oic acid [extracellular space]
   Genes: Abcc3 or Abcb11 or Abcc2 or Abcc4

737. 12-Dehydrocholic acid transport via sodium cotransport
   12-dehydrocholic acid; 12-oxodeoxycholic acid; 12oxo-3alpha,7alpha-dihydroxy-5beta-cholan-24-oic acid [extracellular space] + 2 sodium [extracellular space] => 12-dehydrocholic acid; 12-oxodeoxycholic acid; 12oxo-3alpha,7alpha-dihydroxy-5beta-cholan-24-oic acid [cytosol] + 2 sodium [cytosol]
   Genes: Slc10a1 or Slc10a2

738. 3-Dehydrochenodeoxycholic acid ABC bile acid transporter
   atp c10h12n5o13p3 [cytosol] + h2o [cytosol] + 3-dehydrochenodeoxychollyc acid; 7oxo-3alpha-hydroxy-5beta-cholan-24-oic acid [cytosol] => H+ [cytosol] + phosphate [cytosol] + adp c10h12n5o10p2 [cytosol] + 3-dehydrochenodeoxychollyc acid; 7oxo-3alpha-hydroxy-5beta-cholan-24-oic acid [extracellular space]
   Genes: Abcc3 or Abcb11 or Abcc2 or Abcc4

739. 3-Dehydrochenodeoxycholic acid transport via sodium cotransport
   2 sodium [extracellular space] + 3-dehydrochenodeoxychollyc acid; 7oxo-3alpha-hydroxy-5beta-cholan-24-oic acid [extracellular space] => 2 sodium [cytosol] + 3-dehydrochenodeoxychollyc acid; 7oxo-3alpha-hydroxy-5beta-cholan-24-oic acid [cytosol]
   Genes: Slc10a1 or Slc10a2

740. 3-Dehydrocholic acid  ABC bile acid transporter
   atp c10h12n5o13p3 [cytosol] + h2o [cytosol] + 3-dehydrocholic acid; 3oxo-7alpha,12alpha-dihydroxy-5beta-cholan-24-oic acid [cytosol] => H+ [cytosol] + phosphate [cytosol] + adp c10h12n5o10p2 [cytosol] + 3-dehydrocholic acid; 3oxo-7alpha,12alpha-dihydroxy-5beta-cholan-24-oic acid [extracellular space]
   Genes: Abcc3 or Abcb11 or Abcc2 or Abcc4

741. 3-Dehydrocholic acid  transport via sodium cotransport
   2 sodium [extracellular space] + 3-dehydrocholic acid; 3oxo-7alpha,12alpha-dihydroxy-5beta-cholan-24-oic acid [extracellular space] => 2 sodium [cytosol] + 3-dehydrocholic acid; 3oxo-7alpha,12alpha-dihydroxy-5beta-cholan-24-oic acid [cytosol]
   Genes: Slc10a1 or Slc10a2

742. 7-Dehydrochenodeoxycholic acid ABC bile acid transporter
   atp c10h12n5o13p3 [cytosol] + h2o [cytosol] + 7-dehydrochenodeoxycholic acid; 7oxo-3alpha-hydroxy-5beta-cholan-24-oic acid [cytosol] => H+ [cytosol] + phosphate [cytosol] + adp c10h12n5o10p2 [cytosol] + 7-dehydrochenodeoxycholic acid; 7oxo-3alpha-hydroxy-5beta-cholan-24-oic acid [extracellular space]
   Genes: Abcc3 or Abcb11 or Abcc2 or Abcc4

743. 7-Dehydrochenodeoxycholic acid transport via sodium cotransport
   2 sodium [extracellular space] + 7-dehydrochenodeoxycholic acid; 7oxo-3alpha-hydroxy-5beta-cholan-24-oic acid [extracellular space] => 2 sodium [cytosol] + 7-dehydrochenodeoxycholic acid; 7oxo-3alpha-hydroxy-5beta-cholan-24-oic acid [cytosol]
   Genes: Slc10a1 or Slc10a2

744. 7-Dehydrocholic acid ABC bile acid transporter
   atp c10h12n5o13p3 [cytosol] + h2o [cytosol] + 7-dehydrocholic acid; 7-oxodeoxycholic acid; 7oxo-3alpha,12alpha-dihydroxy-5beta-cholan-24-oic acid [cytosol] => H+ [cytosol] + phosphate [cytosol] + adp c10h12n5o10p2 [cytosol] + 7-dehydrocholic acid; 7-oxodeoxycholic acid; 7oxo-3alpha,12alpha-dihydroxy-5beta-cholan-24-oic acid [extracellular space]
   Genes: Abcc3 or Abcb11 or Abcc2 or Abcc4

745. 7-Dehydrocholic acid transport via sodium cotransport
   2 sodium [extracellular space] + 7-dehydrocholic acid; 7-oxodeoxycholic acid; 7oxo-3alpha,12alpha-dihydroxy-5beta-cholan-24-oic acid [extracellular space] => 2 sodium [cytosol] + 7-dehydrocholic acid; 7-oxodeoxycholic acid; 7oxo-3alpha,12alpha-dihydroxy-5beta-cholan-24-oic acid [cytosol]
   Genes: Slc10a1 or Slc10a2

746. calcium (Ca+2) transport out via proton antiport (periplasm)
   H+ [extracellular space] + calcium [cytosol] => H+ [cytosol] + calcium [extracellular space]
   Genes: Letm1

747. Na+/Ca2+-NH4+ exchange
   ammonium [extracellular space] + 4 sodium [cytosol] + calcium [extracellular space] <=> ammonium [cytosol] + 4 sodium [extracellular space] + calcium [cytosol]
   Genes: Slc24a1 or Slc24a2 or Slc24a3 or Slc24a4 or Slc24a5

748. Coprostanol ABC bile acid transporter
   atp c10h12n5o13p3 [cytosol] + h2o [cytosol] + coprostanol [cytosol] => H+ [cytosol] + phosphate [cytosol] + adp c10h12n5o10p2 [cytosol] + coprostanol [extracellular space]
   Genes: Abcc3 or Abcb11 or Abcc2 or Abcc4

749. Coprostanol transport via sodium cotransport
   2 sodium [extracellular space] + coprostanol [extracellular space] => 2 sodium [cytosol] + coprostanol [cytosol]
   Genes: Slc10a1 or Slc10a2

750. Creatine transport (sodium symport) (2:1)
   2 sodium [extracellular space] + creatine cytosol [extracellular space] <=> creatine cytosol [cytosol] + 2 sodium [cytosol]
   Genes: Slc6a8

751. Neurotransmitter:Sodium Symporter (NSS) TCDB:2.A.22.3.4
   creatine cytosol [cytosol] <=> creatine cytosol [extracellular space]
   Genes: Slc6a8

752. Dopa Transport by Ent4
   H+ [extracellular space] + dopaminium(1+) [extracellular space] <=> H+ [cytosol] + dopaminium(1+) [cytosol]
   Genes: Slc29a3 or Slc29a4

753. Dopamine secretion via secretory vesicle (ATP driven)
   2 atp c10h12n5o13p3 [cytosol] + 2 h2o [cytosol] + 3 dopaminium(1+) [cytosol] => 2 H+ [cytosol] + 2 phosphate [cytosol] + 2 adp c10h12n5o10p2 [cytosol] + 3 dopaminium(1+) [extracellular space]
   Genes: Slc18a1 or Slc18a2

754. Transport of Bile Acid, Sulfochenodeoxycholate, Active Transport
   atp c10h12n5o13p3 [cytosol] + h2o [cytosol] + sulfochenodeoxycholate [cytosol] => H+ [cytosol] + phosphate [cytosol] + adp c10h12n5o10p2 [cytosol] + sulfochenodeoxycholate [extracellular space]
   Genes: Abcc3 or Abcc4 or Abcc2 or Abcg2

755. Glycoside-Pentoside-Hexuronide (GPH):Cation Symporter TCDB:2.A.28.1.1
   2 sodium [extracellular space] + sulfochenodeoxycholate [extracellular space] => 2 sodium [cytosol] + sulfochenodeoxycholate [cytosol]
   Genes: Slc10a1

756. HMR 0191
   tridecanoic acid [extracellular space] <=> tridecanoic acid [cytosol]
   Genes: Slc27a6 or Fabp3 or Slc27a1 or Cd36 or Slc27a3 or LOC100754451 or Fabp1 or Fabp7 or Fabp5 or Slc27a4 or Fabp6 or Fabp4 or Fabp12 or Fabp9

757. HMR 0194
   atp c10h12n5o13p3 [cytosol] + h2o [cytosol] + tridecanoic acid [cytosol] => H+ [cytosol] + phosphate [cytosol] + adp c10h12n5o10p2 [cytosol] + tridecanoic acid [extracellular space]
   Genes: Abca1

758. HMR 0203
   7z-tetradecenoic acid [extracellular space] <=> 7z-tetradecenoic acid [cytosol]
   Genes: Slc27a6 or Fabp3 or Slc27a1 or Cd36 or Slc27a3 or LOC100754451 or Fabp1 or Fabp7 or Fabp5 or Slc27a4 or Fabp6 or Fabp4 or Fabp12 or Fabp9

759. HMR 0207
   atp c10h12n5o13p3 [cytosol] + h2o [cytosol] + 7z-tetradecenoic acid [cytosol] => H+ [cytosol] + phosphate [cytosol] + adp c10h12n5o10p2 [cytosol] + 7z-tetradecenoic acid [extracellular space]
   Genes: Abca1

760. HMR 0208
   5z-tetradecenoic acid [extracellular space] <=> 5z-tetradecenoic acid [cytosol]
   Genes: Slc27a6 or Fabp3 or Slc27a1 or Cd36 or Slc27a3 or LOC100754451 or Fabp1 or Fabp7 or Fabp5 or Slc27a4 or Fabp6 or Fabp4 or Fabp12 or Fabp9

761. HMR 0211
   atp c10h12n5o13p3 [cytosol] + h2o [cytosol] + 5z-tetradecenoic acid [cytosol] => H+ [cytosol] + phosphate [cytosol] + adp c10h12n5o10p2 [cytosol] + 5z-tetradecenoic acid [extracellular space]
   Genes: Abca1

762. HMR 0232
   7z-hexadecenoic acid [extracellular space] <=> 7z-hexadecenoic acid [cytosol]
   Genes: Slc27a6 or Fabp3 or Slc27a1 or Cd36 or Slc27a3 or LOC100754451 or Fabp1 or Fabp7 or Fabp5 or Slc27a4 or Fabp6 or Fabp4 or Fabp12 or Fabp9

763. HMR 0235
   atp c10h12n5o13p3 [cytosol] + h2o [cytosol] + 7z-hexadecenoic acid [cytosol] => H+ [cytosol] + phosphate [cytosol] + adp c10h12n5o10p2 [cytosol] + 7z-hexadecenoic acid [extracellular space]
   Genes: Abca1

764. HMR 0240
   10z-heptadecenoic acid [extracellular space] <=> 10z-heptadecenoic acid [cytosol]
   Genes: Slc27a6 or Fabp3 or Slc27a1 or Cd36 or Slc27a3 or LOC100754451 or Fabp1 or Fabp7 or Fabp5 or Slc27a4 or Fabp6 or Fabp4 or Fabp12 or Fabp9

765. HMR 0243
   atp c10h12n5o13p3 [cytosol] + h2o [cytosol] + 10z-heptadecenoic acid [cytosol] => H+ [cytosol] + phosphate [cytosol] + adp c10h12n5o10p2 [cytosol] + 10z-heptadecenoic acid [extracellular space]
   Genes: Abca1

766. HMR 0244
   9z-heptadecenoic acid [extracellular space] <=> 9z-heptadecenoic acid [cytosol]
   Genes: Slc27a6 or Fabp3 or Slc27a1 or Cd36 or Slc27a3 or LOC100754451 or Fabp1 or Fabp7 or Fabp5 or Slc27a4 or Fabp6 or Fabp4 or Fabp12 or Fabp9

767. HMR 0247
   atp c10h12n5o13p3 [cytosol] + h2o [cytosol] + 9z-heptadecenoic acid [cytosol] => H+ [cytosol] + phosphate [cytosol] + adp c10h12n5o10p2 [cytosol] + 9z-heptadecenoic acid [extracellular space]
   Genes: Abca1

768. HMR 0254
   13z-octadecenoic acid [extracellular space] <=> 13z-octadecenoic acid [cytosol]
   Genes: Slc27a6 or Fabp3 or Slc27a1 or Cd36 or Slc27a3 or LOC100754451 or Fabp1 or Fabp7 or Fabp5 or Slc27a4 or Fabp6 or Fabp4 or Fabp12 or Fabp9

769. HMR 0257
   atp c10h12n5o13p3 [cytosol] + h2o [cytosol] + 13z-octadecenoic acid [cytosol] => H+ [cytosol] + phosphate [cytosol] + adp c10h12n5o10p2 [cytosol] + 13z-octadecenoic acid [extracellular space]
   Genes: Abca1

770. HMR 0270
   7z-octadecenoic acid [extracellular space] <=> 7z-octadecenoic acid [cytosol]
   Genes: Slc27a6 or Fabp3 or Slc27a1 or Cd36 or Slc27a3 or LOC100754451 or Fabp1 or Fabp7 or Fabp5 or Slc27a4 or Fabp6 or Fabp4 or Fabp12 or Fabp9

771. HMR 0273
   atp c10h12n5o13p3 [cytosol] + h2o [cytosol] + 7z-octadecenoic acid [cytosol] => H+ [cytosol] + phosphate [cytosol] + adp c10h12n5o10p2 [cytosol] + 7z-octadecenoic acid [extracellular space]
   Genes: Abca1

772. HMR 0278
   nonadecanoic acid [extracellular space] <=> nonadecanoic acid [cytosol]
   Genes: Slc27a6 or Fabp3 or Slc27a1 or Cd36 or Slc27a3 or LOC100754451 or Fabp1 or Fabp7 or Fabp5 or Slc27a4 or Fabp6 or Fabp4 or Fabp12 or Fabp9

773. HMR 0281
   atp c10h12n5o13p3 [cytosol] + h2o [cytosol] + nonadecanoic acid [cytosol] => H+ [cytosol] + phosphate [cytosol] + adp c10h12n5o10p2 [cytosol] + nonadecanoic acid [extracellular space]
   Genes: Abca1

774. HMR 0288
   13z-eicosenoic acid [extracellular space] <=> 13z-eicosenoic acid [cytosol]
   Genes: Slc27a6 or Fabp3 or Slc27a1 or Cd36 or Slc27a3 or LOC100754451 or Fabp1 or Fabp7 or Fabp5 or Slc27a4 or Fabp6 or Fabp4 or Fabp12 or Fabp9

775. HMR 0291
   atp c10h12n5o13p3 [cytosol] + h2o [cytosol] + 13z-eicosenoic acid [cytosol] => H+ [cytosol] + phosphate [cytosol] + adp c10h12n5o10p2 [cytosol] + 13z-eicosenoic acid [extracellular space]
   Genes: Abca1

776. HMR 0296
   9z-eicosenoic acid [extracellular space] <=> 9z-eicosenoic acid [cytosol]
   Genes: Slc27a6 or Fabp3 or Slc27a1 or Cd36 or Slc27a3 or LOC100754451 or Fabp1 or Fabp7 or Fabp5 or Slc27a4 or Fabp6 or Fabp4 or Fabp12 or Fabp9

777. HMR 0299
   atp c10h12n5o13p3 [cytosol] + h2o [cytosol] + 9z-eicosenoic acid [cytosol] => H+ [cytosol] + phosphate [cytosol] + adp c10h12n5o10p2 [cytosol] + 9z-eicosenoic acid [extracellular space]
   Genes: Abca1

778. HMR 0300
   8z,11z-eicosadienoic acid [extracellular space] <=> 8z,11z-eicosadienoic acid [cytosol]
   Genes: Slc27a6 or Fabp3 or Slc27a1 or Cd36 or Slc27a3 or LOC100754451 or Fabp1 or Fabp7 or Fabp5 or Slc27a4 or Fabp6 or Fabp4 or Fabp12 or Fabp9

779. HMR 0303
   atp c10h12n5o13p3 [cytosol] + h2o [cytosol] + 8z,11z-eicosadienoic acid [cytosol] => H+ [cytosol] + phosphate [cytosol] + adp c10h12n5o10p2 [cytosol] + 8z,11z-eicosadienoic acid [extracellular space]
   Genes: Abca1

780. HMR 0304
   5z,8z,11z-eicosatrienoic acid [extracellular space] <=> 5z,8z,11z-eicosatrienoic acid [cytosol]
   Genes: Slc27a6 or Fabp3 or Slc27a1 or Cd36 or Slc27a3 or LOC100754451 or Fabp1 or Fabp7 or Fabp5 or Slc27a4 or Fabp6 or Fabp4 or Fabp12 or Fabp9

781. HMR 0307
   atp c10h12n5o13p3 [cytosol] + h2o [cytosol] + 5z,8z,11z-eicosatrienoic acid [cytosol] => H+ [cytosol] + phosphate [cytosol] + adp c10h12n5o10p2 [cytosol] + 5z,8z,11z-eicosatrienoic acid [extracellular space]
   Genes: Abca1

782. HMR 0308
   heneicosanoic acid [extracellular space] <=> heneicosanoic acid [cytosol]
   Genes: Slc27a6 or Fabp3 or Slc27a1 or Cd36 or Slc27a3 or LOC100754451 or Fabp1 or Fabp7 or Fabp5 or Slc27a4 or Fabp6 or Fabp4 or Fabp12 or Fabp9

783. HMR 0311
   atp c10h12n5o13p3 [cytosol] + h2o [cytosol] + heneicosanoic acid [cytosol] => H+ [cytosol] + phosphate [cytosol] + adp c10h12n5o10p2 [cytosol] + heneicosanoic acid [extracellular space]
   Genes: Abca1

784. HMR 0322
   11z-docosenoic acid [extracellular space] <=> 11z-docosenoic acid [cytosol]
   Genes: Slc27a6 or Fabp3 or Slc27a1 or Cd36 or Slc27a3 or LOC100754451 or Fabp1 or Fabp7 or Fabp5 or Slc27a4 or Fabp6 or Fabp4 or Fabp12 or Fabp9

785. HMR 0325
   atp c10h12n5o13p3 [cytosol] + h2o [cytosol] + 11z-docosenoic acid [cytosol] => H+ [cytosol] + phosphate [cytosol] + adp c10h12n5o10p2 [cytosol] + 11z-docosenoic acid [extracellular space]
   Genes: Abca1

786. HMR 0326
   tricosanoic acid [extracellular space] <=> tricosanoic acid [cytosol]
   Genes: Slc27a6 or Fabp3 or Slc27a1 or Cd36 or Slc27a3 or LOC100754451 or Fabp1 or Fabp7 or Fabp5 or Slc27a4 or Fabp6 or Fabp4 or Fabp12 or Fabp9

787. HMR 0329
   atp c10h12n5o13p3 [cytosol] + h2o [cytosol] + tricosanoic acid [cytosol] => H+ [cytosol] + phosphate [cytosol] + adp c10h12n5o10p2 [cytosol] + tricosanoic acid [extracellular space]
   Genes: Abca1

788. HMR 0344
   17z-hexacosenoic acid [extracellular space] <=> 17z-hexacosenoic acid [cytosol]
   Genes: Slc27a6 or Fabp3 or Slc27a1 or Cd36 or Slc27a3 or LOC100754451 or Fabp1 or Fabp7 or Fabp5 or Slc27a4 or Fabp6 or Fabp4 or Fabp12 or Fabp9

789. HMR 0347
   atp c10h12n5o13p3 [cytosol] + h2o [cytosol] + 17z-hexacosenoic acid [cytosol] => H+ [cytosol] + phosphate [cytosol] + adp c10h12n5o10p2 [cytosol] + 17z-hexacosenoic acid [extracellular space]
   Genes: Abca1

790. HMR 0380
   11z,14z,17z-eicosatrienoic acid [extracellular space] <=> 11z,14z,17z-eicosatrienoic acid [cytosol]
   Genes: Slc27a6 or Fabp3 or Slc27a1 or Cd36 or Slc27a3 or LOC100754451 or Fabp1 or Fabp7 or Fabp5 or Slc27a4 or Fabp6 or Fabp4 or Fabp12 or Fabp9

791. HMR 0383
   atp c10h12n5o13p3 [cytosol] + h2o [cytosol] + 11z,14z,17z-eicosatrienoic acid [cytosol] => H+ [cytosol] + phosphate [cytosol] + adp c10h12n5o10p2 [cytosol] + 11z,14z,17z-eicosatrienoic acid [extracellular space]
   Genes: Abca1

792. HMR 0384
   13z,16z,19z-docosatrienoic acid [extracellular space] <=> 13z,16z,19z-docosatrienoic acid [cytosol]
   Genes: Slc27a6 or Fabp3 or Slc27a1 or Cd36 or Slc27a3 or LOC100754451 or Fabp1 or Fabp7 or Fabp5 or Slc27a4 or Fabp6 or Fabp4 or Fabp12 or Fabp9

793. HMR 0387
   atp c10h12n5o13p3 [cytosol] + h2o [cytosol] + 13z,16z,19z-docosatrienoic acid [cytosol] => H+ [cytosol] + phosphate [cytosol] + adp c10h12n5o10p2 [cytosol] + 13z,16z,19z-docosatrienoic acid [extracellular space]
   Genes: Abca1

794. HMR 0388
   10z,13z,16z,19z-docosatetraenoic acid [extracellular space] <=> 10z,13z,16z,19z-docosatetraenoic acid [cytosol]
   Genes: Slc27a6 or Fabp3 or Slc27a1 or Cd36 or Slc27a3 or LOC100754451 or Fabp1 or Fabp7 or Fabp5 or Slc27a4 or Fabp6 or Fabp4 or Fabp12 or Fabp9

795. HMR 0391
   atp c10h12n5o13p3 [cytosol] + h2o [cytosol] + 10z,13z,16z,19z-docosatetraenoic acid [cytosol] => H+ [cytosol] + phosphate [cytosol] + adp c10h12n5o10p2 [cytosol] + 10z,13z,16z,19z-docosatetraenoic acid [extracellular space]
   Genes: Abca1

796. HMR 0392
   12z,15z,18z,21z-tetracosatetraenoic acid [extracellular space] <=> 12z,15z,18z,21z-tetracosatetraenoic acid [cytosol]
   Genes: Slc27a6 or Fabp3 or Slc27a1 or Cd36 or Slc27a3 or LOC100754451 or Fabp1 or Fabp7 or Fabp5 or Slc27a4 or Fabp6 or Fabp4 or Fabp12 or Fabp9

797. HMR 0395
   atp c10h12n5o13p3 [cytosol] + h2o [cytosol] + 12z,15z,18z,21z-tetracosatetraenoic acid [cytosol] => H+ [cytosol] + phosphate [cytosol] + adp c10h12n5o10p2 [cytosol] + 12z,15z,18z,21z-tetracosatetraenoic acid [extracellular space]
   Genes: Abca1

798. HMR 0428
   11z,14z-eicosadienoic acid [extracellular space] <=> 11z,14z-eicosadienoic acid [cytosol]
   Genes: Slc27a6 or Fabp3 or Slc27a1 or Cd36 or Slc27a3 or LOC100754451 or Fabp1 or Fabp7 or Fabp5 or Slc27a4 or Fabp6 or Fabp4 or Fabp12 or Fabp9

799. HMR 0431
   atp c10h12n5o13p3 [cytosol] + h2o [cytosol] + 11z,14z-eicosadienoic acid [cytosol] => H+ [cytosol] + phosphate [cytosol] + adp c10h12n5o10p2 [cytosol] + 11z,14z-eicosadienoic acid [extracellular space]
   Genes: Abca1

800. HMR 0432
   13z,16z-docosadienoic acid [extracellular space] <=> 13z,16z-docosadienoic acid [cytosol]
   Genes: Slc27a6 or Fabp3 or Slc27a1 or Cd36 or Slc27a3 or LOC100754451 or Fabp1 or Fabp7 or Fabp5 or Slc27a4 or Fabp6 or Fabp4 or Fabp12 or Fabp9

801. HMR 0435
   atp c10h12n5o13p3 [cytosol] + h2o [cytosol] + 13z,16z-docosadienoic acid [cytosol] => H+ [cytosol] + phosphate [cytosol] + adp c10h12n5o10p2 [cytosol] + 13z,16z-docosadienoic acid [extracellular space]
   Genes: Abca1

802. HMR 0436
   10z,13z,16z-docosatriynoic acid [extracellular space] <=> 10z,13z,16z-docosatriynoic acid [cytosol]
   Genes: Slc27a6 or Fabp3 or Slc27a1 or Cd36 or Slc27a3 or LOC100754451 or Fabp1 or Fabp7 or Fabp5 or Slc27a4 or Fabp6 or Fabp4 or Fabp12 or Fabp9

803. HMR 0439
   atp c10h12n5o13p3 [cytosol] + h2o [cytosol] + 10z,13z,16z-docosatriynoic acid [cytosol] => H+ [cytosol] + phosphate [cytosol] + adp c10h12n5o10p2 [cytosol] + 10z,13z,16z-docosatriynoic acid [extracellular space]
   Genes: Abca1

804. Isochenodeoxycholic acid ABC bile acid transporter
   atp c10h12n5o13p3 [cytosol] + h2o [cytosol] + isochenodeoxycholic acid; 3beta,7alpha-dihydroxy-5beta-cholanic acid [cytosol] => H+ [cytosol] + phosphate [cytosol] + adp c10h12n5o10p2 [cytosol] + isochenodeoxycholic acid; 3beta,7alpha-dihydroxy-5beta-cholanic acid [extracellular space]
   Genes: Abcc3 or Abcb11 or Abcc2 or Abcc4

805. Isochenodeoxycholic acid transport via sodium cotransport
   2 sodium [extracellular space] + isochenodeoxycholic acid; 3beta,7alpha-dihydroxy-5beta-cholanic acid [extracellular space] => 2 sodium [cytosol] + isochenodeoxycholic acid; 3beta,7alpha-dihydroxy-5beta-cholanic acid [cytosol]
   Genes: Slc10a1 or Slc10a2

806. Isocholic acid ABC bile acid transporter
   atp c10h12n5o13p3 [cytosol] + h2o [cytosol] + isochenodeoxycholic acid; 3beta,7alpha,12alpha-trihydroxy-5beta-cholanic acid [cytosol] => H+ [cytosol] + phosphate [cytosol] + adp c10h12n5o10p2 [cytosol] + isochenodeoxycholic acid; 3beta,7alpha,12alpha-trihydroxy-5beta-cholanic acid [extracellular space]
   Genes: Abcc3 or Abcb11 or Abcc2 or Abcc4

807. Isocholic acid transport via sodium cotransport
   2 sodium [extracellular space] + isochenodeoxycholic acid; 3beta,7alpha,12alpha-trihydroxy-5beta-cholanic acid [extracellular space] => 2 sodium [cytosol] + isochenodeoxycholic acid; 3beta,7alpha,12alpha-trihydroxy-5beta-cholanic acid [cytosol]
   Genes: Slc10a1 or Slc10a2

808. Mg influx via ion channel
   magnesium [extracellular space] => magnesium [cytosol]
   Genes: Trpm6 or Trpm7

809. magnesium efflux, sodium dependent
   sodium [extracellular space] + magnesium [cytosol] => sodium [cytosol] + magnesium [extracellular space]
   Genes: Slc41a1

810. Transport by Pcft into the cell
   H+ [extracellular space] + 5,10-methylenetetrahydrofolate [extracellular space] => H+ [cytosol] + 5,10-methylenetetrahydrofolate [cytosol]
   Genes: Slc46a1

811. Transport by ABCa11 into Extracellular Space
   atp c10h12n5o13p3 [cytosol] + h2o [cytosol] + 5,10-methylenetetrahydrofolate [cytosol] => H+ [cytosol] + phosphate [cytosol] + adp c10h12n5o10p2 [cytosol] + 5,10-methylenetetrahydrofolate [extracellular space]
   Genes: Abcc1 or Abcc2 or Abcc5 or Abcg2

812. Heme Transport by ABCg2
   atp c10h12n5o13p3 [cytosol] + h2o [cytosol] + protoheme c34h30fen4o4 [cytosol] => H+ [cytosol] + phosphate [cytosol] + adp c10h12n5o10p2 [cytosol] + protoheme c34h30fen4o4 [extracellular space]
   Genes: Abcg2

813. heme transport
   protoheme c34h30fen4o4 [extracellular space] <=> protoheme c34h30fen4o4 [cytosol]
   Genes: Slc46a1 or Lrp1 or Slc48a1 or Flvcr1

814. phosphatidylserine flippase
   atp c10h12n5o13p3 [cytosol] + h2o [cytosol] + phosphatidylserine [extracellular space] => H+ [cytosol] + phosphate [cytosol] + adp c10h12n5o10p2 [cytosol] + phosphatidylserine [cytosol]
   Genes: Atp8a1 or Atp10a

815. Phosphatidylserine Transport by ABCa1
   atp c10h12n5o13p3 [cytosol] + h2o [cytosol] + phosphatidylserine [cytosol] => H+ [cytosol] + phosphate [cytosol] + adp c10h12n5o10p2 [cytosol] + phosphatidylserine [extracellular space]
   Genes: Abca1

816. Ursocholic acid ABC bile acid transporter
   atp c10h12n5o13p3 [cytosol] + h2o [cytosol] + ursocholic acid; 3alpha,7beta,12alpha-trihydroxy-5beta-cholan-24-oic acid; 3alpha,7beta,12alpha-trihydroxy-5beta-cholanic acid; 7beta-hydroxyisocholic acid; 7-epicholic acid [cytosol] => H+ [cytosol] + phosphate [cytosol] + adp c10h12n5o10p2 [cytosol] + ursocholic acid; 3alpha,7beta,12alpha-trihydroxy-5beta-cholan-24-oic acid; 3alpha,7beta,12alpha-trihydroxy-5beta-cholanic acid; 7beta-hydroxyisocholic acid; 7-epicholic acid [extracellular space]
   Genes: Abcc3 or Abcb11 or Abcc2 or Abcc4

817. Ursocholic acid transport via sodium cotransport
   2 sodium [extracellular space] + ursocholic acid; 3alpha,7beta,12alpha-trihydroxy-5beta-cholan-24-oic acid; 3alpha,7beta,12alpha-trihydroxy-5beta-cholanic acid; 7beta-hydroxyisocholic acid; 7-epicholic acid [extracellular space] => 2 sodium [cytosol] + ursocholic acid; 3alpha,7beta,12alpha-trihydroxy-5beta-cholan-24-oic acid; 3alpha,7beta,12alpha-trihydroxy-5beta-cholanic acid; 7beta-hydroxyisocholic acid; 7-epicholic acid [cytosol]
   Genes: Slc10a1 or Slc10a2

818. Vitamin D3 release
   calciol; (+)-vitamin d3 [cytosol] <=> calciol; (+)-vitamin d3 [extracellular space]

819. Vitamin D3 uptake
   calciol; (+)-vitamin d3 [extracellular space] => calciol; (+)-vitamin d3 [cytosol]
   Genes: Got2 or Cd36

820. Zinc (Zn2+)-Iron (Fe2+) Permease (ZIP), TCDB:2.A.55.2.3
   H+ [extracellular space] + zinc [extracellular space] => H+ [cytosol] + zinc [cytosol]
   Genes: Slc39a12 or Slc39a4 or Slc30a8 or Slc30a10 or Slc39a13 or Slc39a8 or Slc39a14 or Slc11a1 or Slc39a9 or Slc39a6 or Slc39a5 or Slc39a3 or Slc39a11 or Slc39a10 or Slc39a1 or Slc30a9

821. Zinc extracellular transport
   zinc [cytosol] => zinc [extracellular space]
   Genes: Slc30a4 or Slc30a1

Subsystem: TRANSPORT, EXTRACELLULAR